One subsystem of TMFA_model (ankueken/SCC), a genome-scale metabolic model of Escherichia coli str. K-12 substr. MG1655: 61 reactions and 50 genes.

reaction | equation | compartment | EC | gene rule | PMID
enterobacterial common antigen transferase (flippase, cytoplasm to periplasm) | Undecaprenyl-diphospho N-acetylglucosamine-N-acetylmannosaminuronate-N-acetamido-4,6-dideoxy-D-galactose [cytosol] => Undecaprenyl-diphospho N-acetylglucosamine-N-acetylmannosaminuronate-N-acetamido-4,6-dideoxy-D-galactose [periplasm] | several | - | wzxE | -
enterobacterial common antigen polymerase (periplasm) | 2 Undecaprenyl-diphospho N-acetylglucosamine-N-acetylmannosaminuronate-N-acetamido-4,6-dideoxy-D-galactose => (enterobacterial common antigen)x2 undecaprenyl-diphosphate + Undecaprenyl diphosphate | periplasm | - | wzyE and wzzE | -
enterobacterial common antigen polymerase (periplasm) | (enterobacterial common antigen)x2 undecaprenyl-diphosphate + Undecaprenyl-diphospho N-acetylglucosamine-N-acetylmannosaminuronate-N-acetamido-4,6-dideoxy-D-galactose => (enterobacterial common antigen)x3 undecaprenyl-diphosphate + Undecaprenyl diphosphate | periplasm | - | wzyE and wzzE | -
enterobacterial common antigen polymerase (periplasm) | (enterobacterial common antigen)x3 undecaprenyl-diphosphate + Undecaprenyl-diphospho N-acetylglucosamine-N-acetylmannosaminuronate-N-acetamido-4,6-dideoxy-D-galactose => (enterobacterial common antigen)x4 undecaprenyl-diphosphate + Undecaprenyl diphosphate | periplasm | - | wzyE and wzzE | -
enterobacterial common antigen (x4) O-antigen ligase (periplasm) | core oligosaccharide lipid A + (enterobacterial common antigen)x4 undecaprenyl-diphosphate => (enterobacterial common antigen)x4 core oligosaccharide lipid A + Undecaprenyl diphosphate | periplasm | - | waaL | -
enterobacterial common antigen (x4) core oligosaccharide lipid A transport via ABC system (periplasm to extracellular) | ATP [cytosol] + H2O [cytosol] + (enterobacterial common antigen)x4 core oligosaccharide lipid A [periplasm] => ADP [cytosol] + H+ [cytosol] + Phosphate [cytosol] + (enterobacterial common antigen)x4 core oligosaccharide lipid A [extracellular space] | several | - | lptA and lptB and lptC and lptF and lptG | -
Lipid A core kinase (periplasm) | core oligosaccharide lipid A + Undecaprenyl diphosphate => core oligosaccharide lipid A diphosphate + Undecaprenyl phosphate | periplasm | - | lpxT | -
core oligosaccharide lipid A diphosphate transport via ABC system (periplasm to extracellular) | ATP [cytosol] + H2O [cytosol] + core oligosaccharide lipid A diphosphate [periplasm] => ADP [cytosol] + H+ [cytosol] + Phosphate [cytosol] + core oligosaccharide lipid A diphosphate [extracellular space] | several | - | lptA and lptB and lptC and lptF and lptG | -
undecaprenyl phosphate transport (cytoplasm to periplasm) | Undecaprenyl phosphate [periplasm] => Undecaprenyl phosphate [cytosol] | several | - | - | -
undecaprenyl phosphate-L-Ara4FN transferase | Undecaprenyl phosphate + uridine 5''-diphospho-{beta}-4-deoxy-4-formamido-L-arabinose => undecaprenyl phosphate-4-amino-4-formyl-L-arabinose + UDP | cytosol | - | arnC | -
undecaprenyl phosphate-L-Ara4FN formylase | H2O + undecaprenyl phosphate-4-amino-4-formyl-L-arabinose => Formate + H+ + undecaprenyl phosphate-4-amino-4-deoxy-L-arabinose | cytosol | - | arnD | -
transport (cytoplasm to periplasm) | undecaprenyl phosphate-4-amino-4-deoxy-L-arabinose [cytosol] => undecaprenyl phosphate-4-amino-4-deoxy-L-arabinose [periplasm] | several | - | arnE and arnF | -
4-amino-4-deoxy-L-arabinotransferase (LPS lipid A modification, periplasmic face of membrane)) | core oligosaccharide lipid A + undecaprenyl phosphate-4-amino-4-deoxy-L-arabinose => 4-Amino-4-deoxy-L-arabinose modified core oligosaccharide lipid A + Undecaprenyl phosphate | periplasm | - | arnT | -
arabinose modified core oligosaccharide lipid A transport via ABC system (periplasm to extracellular) | ATP [cytosol] + H2O [cytosol] + 4-Amino-4-deoxy-L-arabinose modified core oligosaccharide lipid A [periplasm] => ADP [cytosol] + H+ [cytosol] + Phosphate [cytosol] + 4-Amino-4-deoxy-L-arabinose modified core oligosaccharide lipid A [extracellular space] | several | - | lptA and lptB and lptC and lptF and lptG | -
KDO(2)-lipid IV A transport via ABC system (periplasm to extracellular) | ATP [cytosol] + H2O [cytosol] + KDO(2)-lipid IV(A) [periplasm] => ADP [cytosol] + H+ [cytosol] + Phosphate [cytosol] + KDO(2)-lipid IV(A) [extracellular space] | several | - | lptA and lptB and lptC and lptF and lptG | -
3-deoxy -D-manno-octulosonic -acid 8-phosphate synthase | D-Arabinose 5-phosphate + H2O + Phosphoenolpyruvate => H+ + 3-Deoxy-D-manno-octulosonate 8-phosphate + Phosphate | cytosol | 4.1.2.16 | kdsA | -
3-deoxy-manno-octulosonate-8-phosphatase | H2O + 3-Deoxy-D-manno-octulosonate 8-phosphate => H+ + 3-Deoxy-D-manno-2-octulosonate + Phosphate | cytosol | 3.1.3.45 | kdsC | -
3-deoxy-manno-octulosonate cytidylyltransferase | CTP + 3-Deoxy-D-manno-2-octulosonate => CMP-3-deoxy-D-manno-octulosonate + Diphosphate | cytosol | 2.7.7.38 | kdsB | -
3-deoxy-D-manno-octulosonic acid transferase | CMP-3-deoxy-D-manno-octulosonate + 2,3,2'3'-Tetrakis(beta-hydroxymyristoyl)-D-glucosaminyl-1,6-beta-D-glucosamine 1,4'-bisphosphate => CMP + KDO-lipid IV(A) | cytosol | 2.4.99.12 | waaA | -
3-deoxy-D-manno-octulosonic acid transferase | CMP-3-deoxy-D-manno-octulosonate + KDO-lipid IV(A) => CMP + KDO(2)-lipid IV(A) | cytosol | 2.4.99.13 | waaA | -
Endotoxin Synthesis (lauroyl transferase) | Dodecanoyl-ACP (n-C12:0ACP) + KDO(2)-lipid IV(A) => acyl carrier protein + KDO(2)-lipid IV(A) with laurate | cytosol | 2.3.1.241 | lpxL | -
UDP-N-acetylglucosamine acyltransferase | (R)-3-Hydroxytetradecanoyl-[acyl-carrier protein] + UDP-N-acetyl-D-glucosamine <=> acyl carrier protein + UDP-3-O-(3-hydroxytetradecanoyl)-N-acetylglucosamine | cytosol | 2.3.1.129 | acpP and lpxA | -
UDP-3-O-acetylglucosamine deacetylase | H2O + UDP-3-O-(3-hydroxytetradecanoyl)-N-acetylglucosamine => Acetate + UDP-3-O-(3-hydroxytetradecanoyl)-D-glucosamine | cytosol | 3.5.1.108 | lpxC | -
UDP-3-O-(3-hydroxymyristoyl)glucosamine acyltransferase | (R)-3-Hydroxytetradecanoyl-[acyl-carrier protein] + UDP-3-O-(3-hydroxytetradecanoyl)-D-glucosamine => acyl carrier protein + H+ + UDP-2,3-bis(3-hydroxytetradecanoyl)glucosamine | cytosol | 2.3.1.191 | lpxD | -
Lipid A disaccaride synthase | 2,3-Bis(3-hydroxytetradecanoyl)-beta-D-glucosaminyl 1-phosphate + UDP-2,3-bis(3-hydroxytetradecanoyl)glucosamine => Lipid A Disaccharide + UDP | cytosol | 2.4.1.182 | lpxB | -
Tetraacyldisaccharide 4'kinase | ATP + Lipid A Disaccharide => ADP + 2,3,2'3'-Tetrakis(beta-hydroxymyristoyl)-D-glucosaminyl-1,6-beta-D-glucosamine 1,4'-bisphosphate | cytosol | 2.7.1.130 | lpxK | -
UDP-sugar hydrolase | H2O + UDP-2,3-bis(3-hydroxytetradecanoyl)glucosamine => 2,3-Bis(3-hydroxytetradecanoyl)-beta-D-glucosaminyl 1-phosphate + UMP | cytosol | 3.6.1.54 | lpxH | -
Endotoxin Synthesis (myristoyl transferase) | KDO(2)-lipid IV(A) with laurate + Myristoyl-ACP (n-C14:0ACP) => acyl carrier protein + KDO(2)-lipid (A) | cytosol | 2.3.1.243 | lpxM | -
heptosyltransferase I (LPS core synthesis) | ADP-L-glycero-D-manno-heptose + KDO(2)-lipid (A) => ADP + heptosyl-kdo2-lipidA | cytosol | 2.4 | waaC | -
heptosyltransferase II (LPS core synthesis) | ADP-L-glycero-D-manno-heptose + heptosyl-kdo2-lipidA => ADP + heptosyl-heptosyl-kdo2-lipidA | cytosol | 2 | waaF | -
LPS heptose kinase I (LPS core synthesis) | ATP + heptosyl-heptosyl-kdo2-lipidA => ADP + phospho-heptosyl-heptosyl-kdo2-lipidA | cytosol | - | waaP | -
heptosyltransferase III (LPS core synthesis) | ADP-L-glycero-D-manno-heptose + phospho-heptosyl-heptosyl-kdo2-lipidA => ADP + heptosyl-phospho-heptosyl-heptosyl-kdo2-lipidA | cytosol | - | waaQ | -
LPS heptose kinase II (LPS core synthesis) | ATP + heptosyl-phospho-heptosyl-heptosyl-kdo2-lipidA => ADP + phospho-heptosyl-phospho-heptosyl-heptosyl-kdo2-lipidA | cytosol | - | waaY | -
3-deoxy-D-manno-octulosonic acid transferase III (LPS core biosynthesis) | CMP-3-deoxy-D-manno-octulosonate + phospho-heptosyl-phospho-heptosyl-heptosyl-kdo2-lipidA => CMP + kdo-phospho-heptosyl-phospho-heptosyl-heptosyl-kdo2-lipidA | cytosol | - | waaZ | -
rhamnosyltransferase I (LPS core biosynthesis) | dTDP-L-rhamnose + kdo-phospho-heptosyl-phospho-heptosyl-heptosyl-kdo2-lipidA => dTDP + inner core oligosaccharide lipid A (E coli) | cytosol | - | waaS | -
glucosyltransferase I (LPS core synthesis) | inner core oligosaccharide lipid A (E coli) + UDPglucose => glucosyl-inner core oligosaccharide lipid A + UDP | cytosol | - | waaG | -
galactosyltransferase I (LPS core synthesis) | glucosyl-inner core oligosaccharide lipid A + UDPglucose => galactosyl-glucosyl-inner core oligosaccharide lipid A + UDP | cytosol | - | waaB | -
glucosyltransferase II (LPS core synthesis) | galactosyl-glucosyl-inner core oligosaccharide lipid A + UDPglucose => glucosyl-galactosyl-glucosyl-inner core oligosaccharide lipid A + UDP | cytosol | - | waaO | -
glucosyltransferase III (LPS core synthesis) | glucosyl-galactosyl-glucosyl-inner core oligosaccharide lipid A + UDPglucose => glucosyl-glucosyl-galactosyl-glucosyl-inner core oligosaccharide lipid A + UDP | cytosol | - | waaJ | -
heptosyltransferase IV (LPS core synthesis) | ADP-L-glycero-D-manno-heptose + glucosyl-glucosyl-galactosyl-glucosyl-inner core oligosaccharide lipid A => ADP + core oligosaccharide lipid A | cytosol | 2.4.1.56 | waaU | -
core oligosaccharide lipid A transport via ABC system (periplasm) | ATP [cytosol] + core oligosaccharide lipid A [cytosol] + H2O [cytosol] => ADP [cytosol] + H+ [cytosol] + Phosphate [cytosol] + core oligosaccharide lipid A [periplasm] | several | - | msbA | -
core oligosaccharide lipid A transport via ABC system (periplasm to extracellular) | ATP [cytosol] + H2O [cytosol] + core oligosaccharide lipid A [periplasm] => ADP [cytosol] + H+ [cytosol] + Phosphate [cytosol] + core oligosaccharide lipid A [extracellular space] | several | - | lptA and lptB and lptC and lptF and lptG | -
core oligosaccharide lipid A:hexadecanoate transferase (n-C16:0) (extracellular membrane) | core oligosaccharide lipid A + H+ + Hexadecanoate (n-C16:0) => H2O + hepta-acylated core oligosaccharide lipid A (E. coli) | extracellular space | - | pagP | -
lipid A transport via ABC system (periplasm) | ATP [cytosol] + H2O [cytosol] + KDO(2)-lipid (A) [cytosol] => ADP [cytosol] + H+ [cytosol] + Phosphate [cytosol] + KDO(2)-lipid (A) [periplasm] | several | - | msbA | -
lipid A transport via ABC system (periplasm to extracellular) | ATP [cytosol] + H2O [cytosol] + KDO(2)-lipid (A) [periplasm] => ADP [cytosol] + H+ [cytosol] + Phosphate [cytosol] + KDO(2)-lipid (A) [extracellular space] | several | - | lptA and lptB and lptC and lptF and lptG | -
Lipid A:hexadecanoate transferase (n-C16:0) (extracellular membrane) | H+ + Hexadecanoate (n-C16:0) + KDO(2)-lipid (A) => H2O + hepta-acylated KDO(2)-lipid (A) | extracellular space | - | pagP | -
phosphoethanolamine transferase (c-C16:1) | KDO(2)-lipid (A) + phosphatidylethanolamine (dihexadec-9enoyl, n-C16:1) => 1,2-Diacyl-sn-glycerol (dihexadec-9-enoyl, n-C16:1) + phosphoethanolamine KDO(2)-lipid (A) | periplasm | - | eptB | -
phosphoethanolamine lipid A transport via ABC system (periplasm to extracellular) | ATP [cytosol] + H2O [cytosol] + phosphoethanolamine KDO(2)-lipid (A) [periplasm] => ADP [cytosol] + H+ [cytosol] + Phosphate [cytosol] + phosphoethanolamine KDO(2)-lipid (A) [extracellular space] | several | - | lptA and lptB and lptC and lptF and lptG | -
phosphoethanolamine transferase (c-C16:1) | KDO(2)-lipid (A) + phosphatidylethanolamine (dioctadec-11-enoyl, n-C18:1) => 1,2-Diacyl-sn-glycerol (dioctadec-11-enoyl, n-C18:1) + phosphoethanolamine KDO(2)-lipid (A) | periplasm | - | eptB | -
Endotoxin Synthesis (palmitoleoyl ACP) | cis-hexadec-9-enoyl-[acyl-carrier protein] (n-C16:1) + KDO(2)-lipid IV(A) => acyl carrier protein + KDO(2)-lipid IV(A) with palmitoleoyl | cytosol | - | lpxP | -
Endotoxin Synthesis (myristoyl transferase) | KDO(2)-lipid IV(A) with palmitoleoyl + Myristoyl-ACP (n-C14:0ACP) => acyl carrier protein + cold adapted KDO(2)-lipid (A) | cytosol | - | lpxM | -
lipid (cold) A transport via ABC system (periplasm) | ATP [cytosol] + H2O [cytosol] + cold adapted KDO(2)-lipid (A) [cytosol] => ADP [cytosol] + H+ [cytosol] + Phosphate [cytosol] + cold adapted KDO(2)-lipid (A) [periplasm] | several | - | msbA | -
cold lipid A transport via ABC system (periplasm to extracellular) | ATP [cytosol] + H2O [cytosol] + cold adapted KDO(2)-lipid (A) [periplasm] => ADP [cytosol] + H+ [cytosol] + Phosphate [cytosol] + cold adapted KDO(2)-lipid (A) [extracellular space] | several | - | lptA and lptB and lptC and lptF and lptG | -
sedoheptulose 7-phosphate isomerase | Sedoheptulose 7-phosphate => D-Glycero-D-manno-heptose 7-phosphate | cytosol | 5.3.1.28 | gmhA | -
D-glycero-D-manno-heptose 7-phosphate kinase | ATP + D-Glycero-D-manno-heptose 7-phosphate => ADP + D-Glycero-D-manno-heptose 1,7-bisphosphate | cytosol | - | hldE | -
D-glycero-D-manno-heptose 1,7-bisphosphate phosphatase | D-Glycero-D-manno-heptose 1,7-bisphosphate + H2O => D-Glycero-D-manno-heptose 1-phosphate + H+ + Phosphate | cytosol | - | gmhB | -
D-glycero-D-manno-hepose 1-phosphate adenyltransferase | ATP + D-Glycero-D-manno-heptose 1-phosphate => ADP-D-glycero-D-manno-heptose + Diphosphate | cytosol | 2.7.7.70 | hldE | -
ADP-D-glycero-D-manno-heptose epimerase | ADP-D-glycero-D-manno-heptose => ADP-L-glycero-D-manno-heptose | cytosol | 5.1.3.20 | rfaD | -
UDP-glucuronate C-4'' decarboxylase | NAD+ + UDP-D-glucuronate => CO2 + NADH + UDP-4-keto-pyranose | cytosol | 1.1.1.305 | arnA | -
UDP-4''-ketopentose:UDP-4-amino-4-deoxy-L-arabinose aminotransferase | L-Glutamate + UDP-4-keto-pyranose <=> 2-Oxoglutarate + uridine 5''-diphospho-{beta}-4-deoxy-4-amino-L-arabinose | cytosol | 2.6.1.87 | arnB | -
UDP-L-Ara4N formyltransferase | 10-Formyltetrahydrofolate + uridine 5''-diphospho-{beta}-4-deoxy-4-amino-L-arabinose => 5,6,7,8-Tetrahydrofolate + uridine 5''-diphospho-{beta}-4-deoxy-4-formamido-L-arabinose | cytosol | 2.1.2.13 | arnA | -

Subsystem: Lipopolysaccharide Biosynthesis / Recycling